Membrane Lipid Metabolism in an organism or community that the file does not name
Subsystem of P3_A10 (Mvgnu/glyclact), a genome-scale metabolic model of an organism or community that the file does not name. It holds 36 reactions and 8 genes.
The model file names no subsystems; reactions are grouped by the subsystem or pathway that their identifiers have in BiGG, VMH, KEGG or MetaCyc, so a group may be only a fragment of its pathway.

- 3-Oxododecanoyl-CoA + CoA -> Acetyl-CoA + Decanoyl-CoA (n-C10:0CoA) in the cytosol. 3-ketoacyl-CoA thiolase, no gene assigned.
- 2 Acetyl-CoA <-> Acetoacetyl-CoA + CoA in the cytosol. Acetyl-CoA C-acetyltransferase (EC 2.3.1.9), no gene assigned.
- Acetoacetyl-CoA + H+ + NADH <-> (S)-3-Hydroxybutanoyl-CoA + NAD+ in the cytosol. 3-hydroxyacyl-CoA dehydrogenase (acetoacetyl-CoA) (EC 1.1.1.35), encoded by HBJIPAMK_00424.
- (S)-3-Hydroxybutanoyl-CoA <-> Crotonoyl-CoA + H2O in the cytosol. 3-hydroxyacyl-CoA dehydratase (3-hydroxybutanoyl-CoA) (EC 4.2.1.150, 4.2.1.17, 4.2.1.55), encoded by HBJIPAMK_02087.
- (S)-3-Hydroxybutanoyl-CoA + NAD+ -> Acetoacetyl-CoA + H+ + NADH in the cytosol. 3-hydroxyacyl-CoA dehydrogenase (acetoacetyl-CoA) (EC 1.1.1.35), encoded by HBJIPAMK_00424.
- Acetyl-CoA + Butanoyl-CoA <-> 3-Oxohexanoyl-CoA + CoA in the cytosol. Acetyl-CoA C-acyltransferase (butanoyl-CoA) (r) (EC 2.3.1.16, 2.3.1.9), no gene assigned.
- 3-Oxohexanoyl-CoA + H+ + NADH <-> (S)-3-Hydroxyhexanoyl-CoA + NAD+ in the cytosol. 3-hydroxyacyl-CoA dehydrogenase (3-oxohexanoyl-CoA) (EC 1.1.1.211, 1.1.1.35), encoded by HBJIPAMK_00424.
- (S)-3-Hydroxyhexanoyl-CoA <-> H2O + Trans-Hex-2-enoyl-CoA in the cytosol. 3-hydroxyacyl-CoA dehydratase (3-hydroxyhexanoyl-CoA) (EC 4.2.1.17, 4.2.1.74), encoded by HBJIPAMK_02087.
- Acetyl-CoA + Tetradecanoyl-CoA (n-C14:0CoA) <-> 3-Oxohexadecanoyl-CoA + CoA in the cytosol. Acetyl-CoA C-acyltransferase (tetradecanoyl-CoA) (r) (EC 2.3.1.155, 2.3.1.16, 2.3.1.9), no gene assigned.
- 3-Oxohexadecanoyl-CoA + H+ + NADH <-> (S)-3-Hydroxyhexadecanoyl-CoA + NAD+ in the cytosol. 3-hydroxyacyl-CoA dehydrogenase (3-oxohexadecanoyl-CoA) (EC 1.1.1.211, 1.1.1.35), encoded by HBJIPAMK_00424.
- (S)-3-Hydroxyhexadecanoyl-CoA <-> H2O + Trans-Hexadec-2-enoyl-CoA in the cytosol. 3-hydroxyacyl-CoA dehydratase (3-hydroxyhexadecanoyl-CoA) (EC 4.2.1.17, 4.2.1.74), encoded by HBJIPAMK_02087.
- Hexadecenoyl-CoA (n-C16:1CoA) <-> Trans-Hexadec-2-enoyl-CoA in the cytosol. 3-cis-2-trans-enoyl-CoA isomerase (EC 5.3.3.8), encoded by HBJIPAMK_02087.
- 3-Oxooctadecanoyl-CoA + CoA <-> Acetyl-CoA + Palmitoyl-CoA (n-C16:0CoA) in the cytosol. Acetyl-CoA acyltransferase (hexadecanoyl-CoA), (r), no gene assigned.
- Acetyl-CoA + ATP + Bicarbonate -> ADP + H+ + Malonyl CoA + Phosphate in the cytosol. Acetyl-CoA carboxylase (EC 6.4.1.2), encoded by HBJIPAMK_03002 or HBJIPAMK_03003 or (HBJIPAMK_03002 and HBJIPAMK_03003 and HBJIPAMK_03441) or (HBJIPAMK_00436 and HBJIPAMK_03002 and HBJIPAMK_03003 and HBJIPAMK_03441 and HBJIPAMK_03442).
- Acyl carrier protein + Malonyl CoA <-> CoA + Malonyl-[acyl-carrier protein] in the cytosol. Malonyl-CoA-ACP transacylase (EC 2.3.1.-, 2.3.1.0, 2.3.1.39, 2.3.1.85, 2.3.1.86), encoded by HBJIPAMK_05811.
- Acetyl-CoA + Propanoyl-CoA <-> 3-Ocopentanoyl-CoA + CoA in the cytosol. Acetyl-CoA C-acyltransferase (3-oxovaleryl-CoA), no gene assigned.
- 3-Ocopentanoyl-CoA + H+ + NADH <-> 3-Hydroxypentoyl-CoA + NAD+ in the cytosol. 3-hydroxyacyl-CoA dehydrogenase (3-hydroxyacyl-CoA dehydrogenase (3-oxovaleryl-CoA)), encoded by HBJIPAMK_00424.
- 3-Hydroxypentoyl-CoA <-> H2O + Pent-2-enoyl-CoA in the cytosol. 3-hydroxyacyl-CoA dehydratase (3-hydroxypentanoyl-CoA), encoded by HBJIPAMK_02087.
- 3-Oxodecanoyl-CoA + CoA -> Acetyl-CoA + Octanoyl-CoA (n-C8:0CoA) in the cytosol. 3-ketoacyl-CoA thiolase, no gene assigned.
- 3-Oxotetradecanoyl-CoA + CoA -> Acetyl-CoA + Dodecanoyl-CoA (n-C12:0CoA) in the cytosol. 3-ketoacyl-CoA thiolase, no gene assigned.
- Butanoyl-CoA + FAD -> Crotonoyl-CoA + FADH2 in the cytosol. Acyl-CoA dehydrogenase (butanoyl-CoA) (EC 1.3.3.6, 1.3.8.1, 1.3.8.7, 1.3.99.-, 1.3.99.3), no gene assigned.
- FAD + Tetradecanoyl-CoA (n-C14:0CoA) <-> FADH2 + Trans-Tetradec-2-enoyl-CoA in the cytosol. Acyl-CoA dehydrogenase (tetradecanoyl-CoA) (EC 1.3.3.6, 1.3.8.7, 1.3.8.8, 1.3.8.9, 1.3.99.-, 1.3.99.3), no gene assigned.
- Tetradecenoyl-CoA (n-C14:1CoA) <-> Trans-Tetradec-2-enoyl-CoA in the cytosol. 3-cis-2-trans-enoyl-CoA isomerase (EC 5.3.3.8), encoded by HBJIPAMK_02087.
- (S)-3-Hydroxytetradecanoyl-CoA <-> H2O + Trans-Tetradec-2-enoyl-CoA in the cytosol. 3-hydroxyacyl-CoA dehydratase (3-hydroxytetradecanoyl-CoA) (EC 4.2.1.17, 4.2.1.74), encoded by HBJIPAMK_02087.
- FAD + Stearoyl-CoA (n-C18:0CoA) <-> FADH2 + Trans-Octadec-2-enoyl-CoA in the cytosol. Acyl-CoA dehydrogenase (octadecanoyl-CoA), no gene assigned.
- Octadecenoyl-CoA (n-C18:1CoA) <-> Trans-Octadec-2-enoyl-CoA in the cytosol. 3-cis-2-trans-enoyl-CoA isomerase (EC 5.3.3.8), encoded by HBJIPAMK_02087.
- (S)-3-Hydroxyoctadecanoyl-CoA <-> H2O + Trans-Octadec-2-enoyl-CoA in the cytosol. 3-hydroxyacyl-CoA dehydratase (3-hydroxyoctadecanoyl-CoA) (EC 4.2.1.134, 4.2.1.17), encoded by HBJIPAMK_02087.
- 3-Oxooctanoyl-CoA + H+ + NADH <-> (S)-3-Hydroxyoctanoyl-CoA + NAD+ in the cytosol. 3-hydroxyacyl-CoA dehydrogenase (3-oxooctanoyl-CoA) (EC 1.1.1.211, 1.1.1.35), encoded by HBJIPAMK_00424.
- (S)-3-Hydroxyoctanoyl-CoA <-> H2O + Trans-Oct-2-enoyl-CoA in the cytosol. 3-hydroxyacyl-CoA dehydratase (3-hydroxyoctanoyl-CoA) (EC 4.2.1.17, 4.2.1.74), encoded by HBJIPAMK_02087.
- 3-Oxodecanoyl-CoA + H+ + NADH <-> (S)-3-Hydroxydecanoyl-CoA + NAD+ in the cytosol. 3-hydroxyacyl-CoA dehydrogenase (3-oxodecanoyl-CoA) (EC 1.1.1.211, 1.1.1.35), encoded by HBJIPAMK_00424.
- (S)-3-Hydroxydecanoyl-CoA <-> Trans-Dec-2-enoyl-CoA + H2O in the cytosol. 3-hydroxyacyl-CoA dehydratase (3-hydroxydecanoyl-CoA) (EC 4.2.1.17, 4.2.1.74), encoded by HBJIPAMK_02087.
- 3-Oxododecanoyl-CoA + H+ + NADH <-> (S)-3-Hydroxydodecanoyl-CoA + NAD+ in the cytosol. 3-hydroxyacyl-CoA dehydrogenase (3-oxododecanoyl-CoA) (EC 1.1.1.211, 1.1.1.35), encoded by HBJIPAMK_00424.
- (S)-3-Hydroxydodecanoyl-CoA <-> Trans-Dodec-2-enoyl-CoA + H2O in the cytosol. 3-hydroxyacyl-CoA dehydratase (3-hydroxydodecanoyl-CoA) (EC 4.2.1.17, 4.2.1.74), encoded by HBJIPAMK_02087.
- 3-Oxotetradecanoyl-CoA + H+ + NADH <-> (S)-3-Hydroxytetradecanoyl-CoA + NAD+ in the cytosol. 3-hydroxyacyl-CoA dehydrogenase (3-oxotetradecanoyl-CoA) (EC 1.1.1.211, 1.1.1.35), encoded by HBJIPAMK_00424.
- 3-Oxooctadecanoyl-CoA + H+ + NADH <-> (S)-3-Hydroxyoctadecanoyl-CoA + NAD+ in the cytosol. 3-hydroxyacyl-CoA dehydrogenase (3-oxooctadecanoyl-CoA), peroxisomal (EC 1.1.1.35), encoded by HBJIPAMK_00424.
- (S)-3-Hydroxyoctadecanoyl-CoA + NAD+ -> 3-Oxooctadecanoyl-CoA + H+ + NADH in the cytosol. 3-hydroxyacyl-CoA dehydrogenase (3-oxooctadecanoyl-CoA) (EC 1.1.1.35), encoded by HBJIPAMK_02087.

Genes: HBJIPAMK_03002, HBJIPAMK_03003, HBJIPAMK_03441, HBJIPAMK_00436, HBJIPAMK_03442, HBJIPAMK_02087, HBJIPAMK_00424, HBJIPAMK_05811